One subsystem of model_glucose_p_ace_ethanol (bioasp/seed2lp), a genome-scale metabolic model of Escherichia coli str. K-12 substr. MG1655: 25 reactions and 22 genes.
The model file names no subsystems; reactions are grouped by the subsystem or pathway that their identifiers have in BiGG, VMH, KEGG or MetaCyc, so a group may be only a fragment of its pathway.

- 5-amino-1-(5-phospho-D-ribosyl)imidazole-4-carboxylate ⇌ 5-phosphoribosyl-5-carboxyaminoimidazole in the cytosol. Phosphoribosylaminoimidazole carboxylase (mutase rxn) (EC 5.4.99.18), encoded by purE [b0523].
- L-Aspartate + Carbamoyl phosphate → N-Carbamoyl-L-aspartate + H+ + Phosphate in the cytosol. Aspartate carbamoyltransferase (EC 2.1.3.2), encoded by (pyrI [b4244] and pyrB [b4245]) or pyrB [b4245].
- (S)-Dihydroorotate + H2O ⇌ N-Carbamoyl-L-aspartate + H+ in the cytosol. Dihydroorotase (EC 3.5.2.3), encoded by pyrC [b1062].
- ATP + L-Glutamine + H2O + UTP → ADP + CTP + L-Glutamate + 2 H+ + Phosphate in the cytosol. CTP synthase (glutamine) (EC 6.3.4.2), encoded by pyrG [b2780].
- (S)-Dihydroorotate + Ubiquinone-8 → Orotate + Ubiquinol-8 in the cytosol. Dihydoorotic acid dehydrogenase (quinone8), encoded by pyrD [b0945].
- Orotidine 5'-phosphate + Diphosphate ⇌ Orotate + 5-Phospho-alpha-D-ribose 1-diphosphate in the cytosol. Orotate phosphoribosyltransferase (EC 2.4.2.10), encoded by pyrE [b3642].
- L-Glutamine + H2O + 5-Phospho-alpha-D-ribose 1-diphosphate → L-Glutamate + Diphosphate + 5-Phospho-beta-D-ribosylamine in the cytosol. Glutamine phosphoribosyldiphosphate amidotransferase (EC 2.4.2.14), encoded by purF [b2312].
- ATP + Glycine + 5-Phospho-beta-D-ribosylamine ⇌ ADP + N1-(5-Phospho-D-ribosyl)glycinamide + H+ + Phosphate in the cytosol. Phosphoribosylglycinamide synthase (EC 6.3.4.13), encoded by purD [b4005].
- 10-Formyltetrahydrofolate + N1-(5-Phospho-D-ribosyl)glycinamide ⇌ N2-Formyl-N1-(5-phospho-D-ribosyl)glycinamide + H+ + 5,6,7,8-Tetrahydrofolate in the cytosol. Phosphoribosylglycinamide formyltransferase (EC 2.1.2.2), encoded by purN [b2500].
- ATP + N2-Formyl-N1-(5-phospho-D-ribosyl)glycinamide + L-Glutamine + H2O → ADP + 2-(Formamido)-N1-(5-phospho-D-ribosyl)acetamidine + L-Glutamate + H+ + Phosphate in the cytosol. Phosphoribosylformylglycinamidine synthase (EC 6.3.5.3), encoded by purL [b2557].
- ATP + 2-(Formamido)-N1-(5-phospho-D-ribosyl)acetamidine → ADP + 5-amino-1-(5-phospho-D-ribosyl)imidazole + 2 H+ + Phosphate in the cytosol. Phosphoribosylaminoimidazole synthase (EC 6.3.3.1), encoded by purM [b2499].
- 5-amino-1-(5-phospho-D-ribosyl)imidazole + ATP + Bicarbonate → 5-phosphoribosyl-5-carboxyaminoimidazole + ADP + H+ + Phosphate in the cytosol. Phosphoribosylaminoimidazole carboxylase (EC 6.3.4.18), encoded by purK [b0522].
- 10-Formyltetrahydrofolate + 5-Amino-1-(5-Phospho-D-ribosyl)imidazole-4-carboxamide ⇌ 5-Formamido-1-(5-phospho-D-ribosyl)imidazole-4-carboxamide + 5,6,7,8-Tetrahydrofolate in the cytosol. Phosphoribosylaminoimidazolecarboxamide formyltransferase (EC 2.1.2.3), encoded by purH [b4006].
- H2O + IMP ⇌ 5-Formamido-1-(5-phospho-D-ribosyl)imidazole-4-carboxamide in the cytosol. IMP cyclohydrolase (EC 2.1.2.3, 3.5.4.10), encoded by purH [b4006].
- ATP + Formate + N1-(5-Phospho-D-ribosyl)glycinamide → ADP + N2-Formyl-N1-(5-phospho-D-ribosyl)glycinamide + H+ + Phosphate in the cytosol. GAR transformylase-T (EC 2.1.2.-), encoded by purT [b1849].
- (S)-Dihydroorotate + Menaquinone 8 → Menaquinol 8 + Orotate in the cytosol. Dihydroorotic acid (menaquinone-8), encoded by pyrD [b0945].
- H+ + Orotidine 5'-phosphate → CO2 + UMP in the cytosol. Orotidine-5'-phosphate decarboxylase (EC 4.1.1.23), encoded by pyrF [b1281].
- 5-amino-1-(5-phospho-D-ribosyl)imidazole-4-carboxylate + L-Aspartate + ATP → (S)-2-[5-Amino-1-(5-phospho-D-ribosyl)imidazole-4-carboxamido]succinate + ADP + H+ + Phosphate in the cytosol. Phosphoribosylaminoimidazolesuccinocarboxamide synthase (EC 6.3.2.6), encoded by purC [b2476].
- (S)-2-[5-Amino-1-(5-phospho-D-ribosyl)imidazole-4-carboxamido]succinate ⇌ 5-Amino-1-(5-Phospho-D-ribosyl)imidazole-4-carboxamide + Fumarate in the cytosol. Adenylosuccinate lyase (EC 4.3.2.2), encoded by purB [b1131].
- N6-(1,2-Dicarboxyethyl)-AMP ⇌ AMP + Fumarate in the cytosol. Adenylsuccinate lyase (EC 4.3.2.2), encoded by purB [b1131].
- (S)-Dihydroorotate + Fumarate → Orotate + Succinate in the cytosol. Fumarate dependent DHORD (EC 1.3.98.1), no gene assigned.
- L-Aspartate + GTP + IMP → N6-(1,2-Dicarboxyethyl)-AMP + GDP + 2 H+ + Phosphate in the cytosol. Adenylosuccinate synthase (EC 6.3.4.4), encoded by purA [b4177].
- GMP + 2 H+ + NADPH → IMP + NADP+ + Ammonium in the cytosol. GMP reductase (EC 1.7.1.7), encoded by guaC [b0104].
- H2O + IMP + NAD+ → H+ + NADH + Xanthosine 5'-phosphate in the cytosol. IMP dehydrogenase (EC 1.1.1.205), encoded by guaB [b2508].
- ATP + L-Glutamine + H2O + Xanthosine 5'-phosphate → AMP + L-Glutamate + GMP + 2 H+ + Diphosphate in the cytosol. GMP synthase (EC 6.3.5.2), encoded by guaA [b2507].

Subsystem: Purine and Pyrimidine Biosynthesis